Cardiolipin Biosynthesis CL(14:0/i-14:0/19:0/22:0) (SMP0203052, PW204745)

Organism: Homo sapiens
Category: Metabolite Pathway / Metabolic

Summary:
Cardiolipin (CL) is an important component of the inner mitochondrial membrane where it constitutes about 20% of the total lipid composition. It is essential for the optimal function of numerous enzymes that are involved in mitochondrial energy metabolism (Wikipedia). Cardiolipin biosynthesis occurs mainly in the mitochondria, but there also exists an alternative synthesis route for CDP-diacylglycerol that takes place in the endoplasmic reticulum. This second route may supplement this pathway. All membrane-localized enzymes are coloured dark green in the image. First, dihydroxyacetone phosphate (or glycerone phosphate) from glycolysis is used by the cytosolic enzyme glycerol-3-phosphate dehydrogenase [NAD(+)] to synthesize sn-glycerol 3-phosphate. Second, the mitochondrial outer membrane enzyme glycerol-3-phosphate acyltransferase esterifies an acyl-group to the sn-1 position of sn-glycerol 3-phosphate to form 1-acyl-sn-glycerol 3-phosphate (lysophosphatidic acid or LPA). Third, the enzyme 1-acyl-sn-glycerol-3-phosphate acyltransferase converts LPA into phosphatidic acid (PA or 1,2-diacyl-sn-glycerol 3-phosphate) by esterifying an acyl-group to the sn-2 position of the glycerol backbone. PA is then transferred to the inner mitochondrial membrane to continue cardiolipin synthesis. Fourth, magnesium-dependent phosphatidate cytidylyltransferase catalyzes the conversion of PA into CDP-diacylglycerol. Fifth, CDP-diacylglycerol--glycerol-3-phosphate 3-phosphatidyltransferase synthesizes phosphatidylglycerophosphate (PGP). Sixth, phosphatidylglycerophosphatase and protein-tyrosine phosphatase dephosphorylates PGP to form phosphatidylglycerol (PG). Last, cardiolipin synthase catalyzes the synthesis of cardiolipin by transferring a phosphatidyl group from a second CDP-diacylglycerol to PG. It requires a divalent metal cation cofactor.

References:
PMID 16678169, PMID 21173190, PMID 22409430, PMID 18238778, PMID 24549054, PMID 7772607, PMID 14702039, PMID 17974005